Carbon fixation in photosynthetic organisms in Agathobacter ruminis
Subsystem of 1712665.0 (lanl/friendlyNets), a genome-scale metabolic model of Agathobacter ruminis. It holds 3 reactions and 4 genes.
The model file names no subsystems; reactions are grouped by the subsystem or pathway that their identifiers have in BiGG, VMH, KEGG or MetaCyc, so a group may be only a fragment of its pathway.

1. Sedoheptulose 1,7-bisphosphate D-glyceraldehyde-3-phosphate-lyase, EC 4.1.2.-, 4.1.2.13
   Sedoheptulose 1,7-bisphosphate ⇌ D-Erythrose4-phosphate + Glycerone-phosphate  (cytosol)
   Genes: WP_031544870.1

2. D-Fructose 6-phosphate:D-glyceraldehyde-3-phosphate glycolaldehyde transferase, EC 2.2.1.1
   D-fructose-6-phosphate + Glyceraldehyde3-phosphate ⇌ D-Xylulose5-phosphate + D-Erythrose4-phosphate  (cytosol)
   Genes: WP_099385269.1 or WP_099385268.1

3. D-fructose-6-phosphate D-erythrose-4-phosphate-lyase (adding phosphate; acetyl-phosphate-forming), EC 4.1.2.22
   Phosphate + D-fructose-6-phosphate → H2O + Acetylphosphate + D-Erythrose4-phosphate  (cytosol)
   Genes: WP_031543934.1

Genes: WP_031544870.1, WP_031543934.1, WP_099385269.1, WP_099385268.1